One subsystem of Arnold2014_fum2_Cold_Loopless_100220 (HAHerrmann/FluxSamplingCol0Fum2), a genome-scale metabolic model of Arabidopsis thaliana: 10 reactions and 12 genes.

1. ATase_h, EC 2.4.2.14
   H2O, water + Glutamine + 5-Phosphoribosyl 1-pyrophosphate -> Diphosphate, Pyrophosphate + 5-Phospho-beta-D-ribosylamine + H+, proton + Glutamate  (chloroplast)
   Genes: ASE1 or ASE2 or ASE3

2. Adenylo-SCA lyase, EC 4.3.2.2
   H+, proton + 1-(5-Phosphoribosyl)-4-(N-succino-carboxamide)-5-aminoimidazole -> Fumarate + 5-Amino-1-(5-Phospho-D-ribosyl)imidazole-4-carboxamide  (chloroplast)
   Genes: AT4G18440 or AT1G36280

3. AICAR formyltransferase, EC 2.1.2.3
   10-Formyltetrahydrofolate + 5-Amino-1-(5-Phospho-D-ribosyl)imidazole-4-carboxamide -> 5-phosphoribosyl-5-formamido-4-imidazole carboxamide + 2 H+, proton + 5,6,7,8-Tetrahydrofolate  (chloroplast)
   Genes: AT2G35040

4. IMP cyclohydrolase, EC 3.5.4.10
   5-phosphoribosyl-5-formamido-4-imidazole carboxamide -> H2O, water + Inosine 5-phosphate  (chloroplast)
   Genes: AT2G35040

5. FGAM synthase, EC 6.3.5.3
   H2O, water + Glutamine + ATP + 5-Phospho-D-ribosyl-N-formylglycineamide -> ADP + 2 H+, proton + 5-Phospho-D-ribosyl-N-formylglycineamidine + Glutamate + Orthophosphate  (chloroplast)
   Genes: PUR4

6. FGAM cyclo-ligase, EC 6.3.3.1
   5-Phospho-D-ribosyl-N-formylglycineamidine + ATP -> ADP + 5-Aminoimidazole ribonucleotide + Orthophosphate + H+, proton  (chloroplast)
   Genes: PUR5

7. AIR carboxylase, EC 4.1.1.21
   5-Aminoimidazole ribonucleotide + CO2, carbon dioxide -> 4-Carboxyaminoimidazole ribonucleotide + H+, proton  (chloroplast)
   Genes: AT2G37690

8. SAICAR synthase, EC 6.3.2.6
   ATP + 4-Carboxyaminoimidazole ribonucleotide + Aspartate -> ADP + H+, proton + Orthophosphate + 1-(5-Phosphoribosyl)-4-(N-succino-carboxamide)-5-aminoimidazole  (chloroplast)
   Genes: PUR7

9. PRA-Gly ligase, EC 6.3.4.13
   5-Phospho-beta-D-ribosylamine + Glycine + ATP -> ADP + H+, proton + Orthophosphate + 5-Phospho-D-ribosylglycineamide  (chloroplast)
   Genes: PUR2

10. GAR formyltransferase, EC 2.1.2.2
   10-Formyltetrahydrofolate + 5-Phospho-D-ribosylglycineamide -> 5,6,7,8-Tetrahydrofolate + 2 H+, proton + 5-Phospho-D-ribosyl-N-formylglycineamide  (chloroplast)
   Genes: AT1G31220

Genes: ASE1, ASE2, ASE3, PUR2, AT1G31220, PUR4, PUR5, AT2G37690, PUR7, AT4G18440, AT1G36280, AT2G35040

Subsystem: IMP synthesis